Pentose phosphate pathway in Arcobacter butzleri RM4018
Subsystem of AGORA2 Arcobacter butzleri RM4018, a genome-scale metabolic model of Arcobacter butzleri RM4018, version 2.01. It holds 6 reactions and 6 genes.

1. Sedoheptulose 1,7-bisphosphate D-glyceraldehyde-3-phosphate-lyase, EC 4.1.2.13
   Sedoheptulose 1,7-bisphosphate ⇌ Dihydroxyacetone phosphate + D-Erythrose 4-phosphate  (cytosol)
   Genes: g.1095.peg.1579

2. Transaldolase, EC 2.2.1.2
   Glyceraldehyde 3-phosphate + Sedoheptulose 7-phosphate ⇌ D-Erythrose 4-phosphate + D-Fructose 6-phosphate  (cytosol)
   Genes: 367737.6.214_41.peg

3. Transketolase, EC 2.2.1.1
   D-Erythrose 4-phosphate + D-xylulose 5-phosphate(2-) ⇌ D-Fructose 6-phosphate + Glyceraldehyde 3-phosphate  (cytosol)
   Genes: 367737.6.174_42.peg

4. Transketolase, EC 2.2.1.1
   alpha-D-Ribose 5-phosphate + D-xylulose 5-phosphate(2-) ⇌ Glyceraldehyde 3-phosphate + Sedoheptulose 7-phosphate  (cytosol)
   Genes: 367737.6.174_42.peg

5. Phosphoribosylpyrophosphate Synthetase, EC 2.7.6.1
   ATP + alpha-D-Ribose 5-phosphate ⇌ AMP + H+ + 5-Phospho-alpha-D-ribose 1-diphosphate  (cytosol)
   Genes: g.1095.peg.1972

6. Ribulose 5-Phosphate 3-Epimerase, EC 5.1.3.1
   D-ribulose 5-phosphate(2-) ⇌ D-xylulose 5-phosphate(2-)  (cytosol)
   Genes: g.1095.peg.2183 or g.1095.peg.1359

Genes: g.1095.peg.1579, g.1095.peg.1972, g.1095.peg.2183, g.1095.peg.1359, 367737.6.214_41.peg, 367737.6.174_42.peg